Pathway: Base excision repair - Arthrobacter sp. YN
KEGG pathway arn03410
Organism: Arthrobacter sp. YN (Prokaryotes > Bacteria > Actinomycetota > Arthrobacter)
Projected from a reference pathway through KEGG orthologs, so not all of it need apply to this organism.
Only part of this genome's gene assignments is listed here.
Class: Genetic Information Processing > Replication and repair

[Genes]
* xth (CGK93_02355): exodeoxyribonuclease III [K01142; EC 3.1.11.2]
* xth (CGK93_06530): exodeoxyribonuclease III [K01142; EC 3.1.11.2]
* CGK93_00100: 3-methyladenine DNA glycosylase [K01246; EC 3.2.2.20]
* CGK93_07470: DNA ligase (NAD(+)) LigA [K01972; EC 6.5.1.2]
* CGK93_12065: DNA polymerase I [K02335; EC 2.7.7.7]
* CGK93_01115: Fe-S cluster assembly protein HesB [K03575; EC 3.2.2.31]
* CGK93_05150: uracil-DNA glycosylase [K03648; EC 3.2.2.27]
* CGK93_08490: 3-methyladenine DNA glycosylase [K03652; EC 3.2.2.21]
* CGK93_04055: DNA glycosylase [K05522; EC 3.2.2.-, 4.2.99.18]
* CGK93_13725: formamidopyrimidine-DNA glycosylase [K05522; EC 3.2.2.-, 4.2.99.18]
* CGK93_13685: endonuclease VIII [K10563; EC 3.2.2.23, 4.2.99.18]
* CGK93_14490: DNA-formamidopyrimidine glycosylase [K10563; EC 3.2.2.23, 4.2.99.18]
* nth (CGK93_18840): endonuclease III [K10773; EC 3.2.2.-, 4.2.99.18]
* CGK93_08485: 3-methyladenine DNA glycosylase [K13529; EC 3.2.2.21]
